B_stercoris (behzadk/ParaGEM): Pyruvate metabolism
Organism: an organism or community that the file does not name
6 reactions and 8 genes.
The model file names no subsystems; reactions are grouped by the subsystem or pathway that their identifiers have in BiGG, VMH, KEGG or MetaCyc, so a group may be only a fragment of its pathway.

reaction | equation | compartment | EC | gene rule | PMID
Acetate kinase | Acetate + ATP <=> Acetyl phosphate + ADP | cytosol | 2.7.2.15 | EPH15889_1 or EPH21472_1 | -
Phosphotransacetylase | Acetyl-CoA + Phosphate <=> Acetyl phosphate + CoA | cytosol | 2.3.1.8 | EPH21471_1 or EPH21870_1 | -
Aldose reductase (acetol) | Acetol + H+ + NADPH => (S)-Propane-1,2-diol + NADP+ | cytosol | - | - | -
D-lactate dehydrogenase | D-Lactate + NAD+ <=> H+ + NADH + Pyruvate | cytosol | 1.1.1.28 | EPH19648_1 | -
Pyruvate formate lyase | CoA + Pyruvate => Acetyl-CoA + Formate | cytosol | 2.3.1.54 | EPH19223_1 or (EPH19223_1 and EPH19224_1) | -
Oxaloacetate decarboxylase | H+ + Oxaloacetate => CO2 + Pyruvate | cytosol | 4.1.1.3 | EPH18625_1 | -